Synthesis and degradation of ketone bodies in Aspergillus oryzae (strain ATCC 42149 / RIB 40)
Subsystem of Path2Models BMID000000141108, a genome-scale metabolic model of Aspergillus oryzae (strain ATCC 42149 / RIB 40). It holds 4 reactions and 7 genes.
The model assigns no subsystems; reactions are grouped by the KEGG pathway of their KEGG reaction, so a group may be only a fragment of its pathway. Arrows are two-way because the pipeline did not curate directions.

- acetoacetate + succinyl-CoA(5-) <-> acetoacetyl-CoA(4-) + succinate(2-) in the intracellular. succinyl-CoA:acetoacetate CoA-transferase (EC 2.8.3.5), encoded by AOR_1_1676154 or AOR_1_324184.
- CoA + acetoacetyl-CoA(4-) <-> 2 acetyl-CoA(4-) in the intracellular. Acetyl-CoA:acetyl-CoA C-acetyltransferase (EC 2.3.1.16, 2.3.1.9), encoded by AOR_1_30034 or AOR_1_664034.
- H(+) + CoA + (3S)-3-hydroxy-3-methylglutaryl-CoA(5-) <-> acetoacetyl-CoA(4-) + H2O + acetyl-CoA(4-) in the intracellular. acetyl-CoA:acetoacetyl-CoA C-acetyltransferase (thioester-hydrolysing, carboxymethyl-forming) (EC 2.3.3.10, 4.1.3.5), encoded by AOR_1_1078154.
- acetoacetate + acetyl-CoA(4-) <-> (3S)-3-hydroxy-3-methylglutaryl-CoA(5-) in the intracellular. (S)-3-hydroxy-3-methylglutaryl-CoA acetoacetate-lyase (acetyl-CoA-forming) (EC 4.1.3.4), encoded by AOR_1_730014 or AOR_1_910074.

Genes: AOR_1_30034, AOR_1_664034, AOR_1_1078154, AOR_1_730014, AOR_1_910074, AOR_1_1676154, AOR_1_324184